Lysine biosynthesis in Lactiplantibacillus plantarum 2025
Subsystem of Lactobacillus plantarum 2025 (Tjmoutinho/Lactobacillus), a genome-scale metabolic model of Lactiplantibacillus plantarum 2025. It holds 8 reactions and 7 genes.
The model file names no subsystems; reactions are grouped by the subsystem or pathway that their identifiers have in BiGG, VMH, KEGG or MetaCyc, so a group may be only a fragment of its pathway.

reaction | equation | compartment | EC | gene rule | PMID
Acetyl-L,L-diaminopimelate aminotransferase | 2-Oxoglutarate + N-acetyl-LL-2,6-diaminopimelate ⇌ L-Glutamate + L-2-Acetamido-6-oxopimelate | cytosol | 2.6.1.- | 1385856_._3_._peg_._711 | -
Acetyl-CoA:L-2,3,4,5-tetrahydrodipicolinate N2-acetyltransferase | H2O + Acetyl-CoA + tetrahydrodipicolinate ⇌ CoA + L-2-Acetamido-6-oxopimelate | cytosol | 2.3.1.89 | 1385856_._3_._peg_._257 | -
N6-Acetyl-LL-2,6-diaminoheptanedioate amidohydrolase | H2O + N-acetyl-LL-2,6-diaminopimelate ⇌ Acetate + LL-2,6-Diaminopimelate | cytosol | 3.5.1.47 | 1385856_._3_._peg_._254 or 1385856_._3_._peg_._255 or 1385856_._3_._peg_._256 | -
LL-2,6-Diaminoheptanedioate 2-epimerase | LL-2,6-Diaminopimelate ⇌ meso-2,6-Diaminopimelate | cytosol | 5.1.1.7 | 1385856_._3_._peg_._2629 | -
meso-2,6-diaminoheptanedioate carboxy-lyase (L-lysine-forming) | H+ + meso-2,6-Diaminopimelate ⇌ CO2 + L-Lysine | cytosol | 4.1.1.20 | 1385856_._3_._peg_._3173 | -
UDP-N-acetylmuramoyl-L-alanyl-D-glutamate:(L)-meso-2,6-diaminoheptanedioate gamma-ligase (ADP-forming) | ATP + meso-2,6-Diaminopimelate + UDP-N-acetylmuramoyl-L-alanyl-D-glutamate → ADP + Phosphate + H+ + UDP-N-acetylmuramoyl-L-alanyl-D-gamma-glutamyl-meso-2-6-diaminopimelate | cytosol | 6.3.2.13 | - | -
UDP-N-acetylmuramoyl-L-alanyl-D-glutamyl-meso-2,6-diaminoheptanedioate:D-alanyl-D-alanine ligase(ADP-forming) | ATP + Ala-Ala + UDP-N-acetylmuramoyl-L-alanyl-D-gamma-glutamyl-meso-2-6-diaminopimelate → ADP + Phosphate + H+ + UDP-N-acetylmuramoyl-L-alanyl-D-glutamyl-6-carboxy-L-lysyl-D-alanyl- D-alanine | cytosol | 6.3.2.10, 6.3.2.15 | - | -
rxn03012 | L-2-Amino-6-oxopimelate → H2O + H+ + tetrahydrodipicolinate | cytosol | 3.5.99.- | - | -

Genes: 1385856_._3_._peg_._711, 1385856_._3_._peg_._257, 1385856_._3_._peg_._2629, 1385856_._3_._peg_._254, 1385856_._3_._peg_._255, 1385856_._3_._peg_._256, 1385856_._3_._peg_._3173